One subsystem of Gut microbiome atlas model msp_0318, a genome-scale metabolic model of Alistipes indistinctus (metagenomic species pangenome msp_0318): 4 reactions.
The model file names no subsystems; reactions are grouped by the subsystem or pathway that their identifiers have in BiGG, VMH, KEGG or MetaCyc, so a group may be only a fragment of its pathway.

1. L-Glutamate racemase, EC 5.1.1.3
   L-Glutamate <=> D-Glutamate  (cytosol)

2. UDP-N-acetylmuramoyl-L-alanine:D-glutamate ligase(ADP-forming), EC 6.3.2.9
   ATP + D-Glutamate + UDP-N-acetylmuramoyl-L-alanine => ADP + Phosphate + H+ + UDP-N-acetylmuramoyl-L-alanyl-D-glutamate  (cytosol)

3. D-Glutamine amidohydrolase, EC 3.5.1.2, 3.5.1.35, 3.5.1.38
   H2O + D-Glutamine => NH3 + D-Glutamate  (cytosol)

4. UDP-N-acetylmuramate:L-alanine ligase (ADP-forming), EC 6.3.2.8
   ATP + L-Alanine + UDP-MurNAc => ADP + Phosphate + H+ + UDP-N-acetylmuramoyl-L-alanine  (cytosol)

Subsystem: D-Glutamine and D-glutamate metabolism